1408268.58 (emmamglass/Bacterial_Pathogens_GENRE_Database): Drug metabolism - cytochrome P450
Organism: Corynebacterium ulcerans FRC58
3 reactions and 2 genes.
The model file names no subsystems; reactions are grouped by the subsystem or pathway that their identifiers have in BiGG, VMH, KEGG or MetaCyc, so a group may be only a fragment of its pathway.
The model names genes by KEGG entries, such as nzo:SAMEA4504057_0298. These are probably homologs, not this organism's own genes.

- 2-Phenyl-1,3-propanediol monocarbamate + NAD ⇌ 3-Carbamoyl-2-phenylpropionaldehyde + NADH + H+ in the cytosol. 2-phenyl-1,3-propanediol monocarbamate:NAD+ oxidoreductase (EC 1.1.1.1), encoded by nzo:SAMEA4504057_0298 or cuz:Cul05146_2087.
- 4-Hydroxy-5-phenyltetrahydro-1,3-oxazin-2-one + NAD → 5-Phenyl-1,3-oxazinane-2,4-dione + NADH + H+ in the cytosol. 4-hydroxy-5-phenyltetrahydro-1,3-oxazin-2-one:NAD+ oxidoreductase (EC 1.1.1.1), encoded by nzo:SAMEA4504057_0298 or cuz:Cul05146_2087.
- Aldophosphamide + NADH + H+ ⇌ Alcophosphamide + NAD in the cytosol. alcophosphamide:NAD+ oxidoreductase (EC 1.1.1.1), encoded by nzo:SAMEA4504057_0298 or cuz:Cul05146_2087.